# DNA replication - Streptococcus pneumoniae ATCC 700669 (serotype 23F ST81 lineage)
KEGG pathway sne03030
Organism: Streptococcus pneumoniae ATCC 700669 (serotype 23F ST81 lineage) (Prokaryotes > Bacteria > Bacilli > Streptococcus)
Genes are placed on KEGG's reference pathway by orthology. The organism may not use every step.
Class: Genetic Information Processing > Replication and repair

A complex network of interacting proteins and enzymes is required for DNA replication. Generally, DNA replication follows a multistep enzymatic pathway. At the DNA replication fork, a DNA helicase (DnaB or MCM complex) precedes the DNA synthetic machinery and unwinds the duplex parental DNA in cooperation with the SSB or RPA. On the leading strand, replication occurs continuously in a 5 to 3 direction, whereas on the lagging strand, DNA replication occurs discontinuously by synthesis and joining of short Okazaki fragments. In prokaryotes, the leading strand replication apparatus consists of a DNA polymerase (pol III core), a sliding clamp (beta), and a clamp loader (gamma delta complex). The DNA primase (DnaG) is needed to form RNA primers. Normally, during replication of the lagging-strand DNA template, an RNA primer is removed either by an RNase H or by the 5 to 3 exonuclease activity of DNA pol I, and the DNA ligase joins the Okazaki fragments. In eukaryotes, three DNA polymerases (alpha, delta, and epsilon) have been identified. DNA primase forms a permanent complex with DNA polymerase alpha. PCNA and RFC function as a clamp and a clamp loader. FEN 1 and RNase H1 remove the RNA from the Okazaki fragments and DNA ligase I joins the DNA.

Genes
  SPN23F09180: putative exonuclease [K02342; EC 2.7.7.7]
  dnaE (SPN23F08170): DNA polymerase III alpha subunit [K02337; EC 2.7.7.7]
  polC (SPN23F02600): DNA polymerase III PolC-type [K03763; EC 2.7.7.7]
  dnaH (SPN23F07880): DNA polymerase III subunit gamma/tau [K02343; EC 2.7.7.7]
  holB (SPN23F08580): putative DNA polymerase III, delta' subunit [K02341; EC 2.7.7.7]
  SPN23F06870: putative DNA polymerase III delta subunit [K02340; EC 2.7.7.7]
  dnaN (SPN23F00020): DNA polymerase III, beta chain [K02338; EC 2.7.7.7]
  dnaC (SPN23F22360): replicative DNA helicase [K02314; EC 5.6.2.3]
  dnaG (SPN23F09930): DNA primase [K02316; EC 2.7.7.101]
  ssb (SPN23F15030): single strand binding protein (SSB) [K03111]
  ssb (SPN23F15680): putative single-strand DNA-binding protein [K03111]
  SPN23F19320: putative single stranded DNA-binding protein [K03111]
  rnh (SPN23F10610): ribonuclease HII [K03470; EC 3.1.26.4]
  SPN23F03800: ribonuclease HIII [K03471; EC 3.1.26.4]
  polA (SPN23F00490): DNA polymerase I [K02335; EC 2.7.7.7]
  lig (SPN23F10380): DNA ligase [K01972; EC 6.5.1.2]
